Ubiquinone and other terpenoid-quinone biosynthesis in Escherichia coli O111 H8 str CVM9602
Subsystem of AGORA2 Escherichia coli O111 H8 str CVM9602, a genome-scale metabolic model of Escherichia coli O111 H8 str CVM9602, version 2.01. It holds 28 reactions and 17 genes.

reaction | equation | compartment | EC | gene rule | PMID
oxidoreductase | 2-Octaprenyl-3-methyl-6-methoxy-1,4-benzoquinone + Nicotinamide adenine dinucleotide phosphate - reduced + O2 → Water + Nicotinamide adenine dinucleotide phosphate + 2-Octaprenyl-3-methyl-5-hydroxy-6-methoxy-1,4-benzoquinone | cytosol | 1.14.13.- | 1165942.3.703_16.peg | -
3-demethylubiquinone-9 3-o-methyltransferase | S-Adenosyl-L-methionine + 2-Octaprenyl-3-methyl-5-hydroxy-6-methoxy-1,4-benzoquinone ⇌ S-Adenosyl-L-homocysteine + Ubiquinone-8 | cytosol | 2.1.1.64 | 1165942.3.3713_11.peg or 1165942.3.3713_11.peg | -
S-adenosylmethione,2-demthylmenaquinone methyltransferase (menaquinone 7) | S-Adenosyl-L-homocysteine + Menaquinol 7 + Nicotinamide adenine dinucleotide phosphate → 2-Demethylmenaquinone 7 + S-Adenosyl-L-methionine + Nicotinamide adenine dinucleotide phosphate - reduced | cytosol | - | - | -
1,4-dihydroxy-2-naphthoate polyprenyltransferase | 2-Demethylmenaquinone 7 + Carbon dioxide + Nicotinamide adenine dinucleotide - reduced + Diphosphate → 1,4-Dihydroxy-2-naphthoate + all-trans-Heptaprenyl diphosphate + Nicotinamide adenine dinucleotide | cytosol | 2.5.1.74 | - | -
1,4-dihydroxy-2-naphthoate octaprenyltransferase | 1,4-Dihydroxy-2-naphthoate + all-trans-Octaprenyl diphosphate → 2-Demethylmenaquinone 8 + Carbon dioxide + proton + Diphosphate | cytosol | - | 1165942.3.1769.peg | -
S-adenosylmethione:2-demthylmenaquinone methyltransferase (menaquinone 8) | 2-Demethylmenaquinone 8 + S-Adenosyl-L-methionine ⇌ S-Adenosyl-L-homocysteine + proton + Menaquinone 8 | cytosol | - | 1165942.3.1394.peg | -
1,4-dihydroxy-2-naphthoate octaprenyltransferase | 1,4-Dihydroxy-2-naphthoate + proton + all-trans-Octaprenyl diphosphate → 2-Demethylmenaquinol 8 + Carbon dioxide + Diphosphate | cytosol | 2.5.1.74 | - | -
S-adenosylmethione:2-demthylmenaquinole methyltransferase (menaquinone 8) | 2-Demethylmenaquinol 8 + S-Adenosyl-L-methionine → S-Adenosyl-L-homocysteine + proton + Menaquinol 8 | cytosol | 2.1.1.163 | - | -
3-Dimethylubiquinonol 3-methyltransferase | 2-Octaprenyl-3-methyl-5-hydroxy-6-methoxy-1,4-benzoquinol + S-Adenosyl-L-methionine → S-Adenosyl-L-homocysteine + proton + Ubiquinol-8 | cytosol | 2.1.1.64 | - | -
2-octaprenyl-6-hydroxyphenol methylase | 2-Octaprenyl-6-hydroxyphenol + S-Adenosyl-L-methionine → 2-Octaprenyl-6-methoxyphenol + S-Adenosyl-L-homocysteine + proton | cytosol | 2.1.1.222, 2.1.1.64 | 1165942.3.3713_11.peg or 1165942.3.3713_11.peg | -
2-octaprenyl-6-methoxyphenol hydroxylase | 2-Octaprenyl-6-methoxyphenol + O2 → 2-Octaprenyl-6-methoxy-1,4-benzoquinone + Water | cytosol | 1.14.13.- | 1165942.3.2794.peg | -
2-octaprenyl-6-methoxyphenol hydroxylase (anaerobic) | 2-Octaprenyl-6-methoxyphenol + 2 ATP + 3 Water + Nicotinamide adenine dinucleotide → 2-Octaprenyl-6-methoxy-1,4-benzoquinol + 2 ADP + 3 proton + Nicotinamide adenine dinucleotide - reduced + 2 hydrogenphosphate | cytosol | 1.14.13.- | - | -
2-Octaprenyl-6-methoxy-benzoquinol methylase | 2-Octaprenyl-6-methoxy-1,4-benzoquinol + S-Adenosyl-L-methionine → 2-Octaprenyl-3-methyl-6-methoxy- 1,4-benzoquinol + S-Adenosyl-L-homocysteine + proton | cytosol | 2.1.1.201 | - | -
2-Octaprenyl-3-methyl-6-methoxy-1,4-benzoquinol hydroxylase (anaerobic) | 2-Octaprenyl-3-methyl-6-methoxy- 1,4-benzoquinol + 2 ATP + 3 Water + Nicotinamide adenine dinucleotide → 2-Octaprenyl-3-methyl-5-hydroxy-6-methoxy-1,4-benzoquinol + 2 ADP + 3 proton + Nicotinamide adenine dinucleotide - reduced + 2 hydrogenphosphate | cytosol | 1.14.13.- | - | -
Chorismate pyruvate lyase | chorismate → 4-hydroxybenzoate + Pyruvate | cytosol | 4.1.3.40 | 1165942.3.2443_1.peg | -
Hydroxybenzoate octaprenyltransferase | 4-hydroxybenzoate + all-trans-Octaprenyl diphosphate → 3-Octaprenyl-4-hydroxybenzoate + Diphosphate | cytosol | 2.5.1.39 | 1165942.3.2444_4.peg | -
Octaprenyl-hydroxybenzoate decarboxylase | 3-Octaprenyl-4-hydroxybenzoate + proton → 2-Octaprenylphenol + Carbon dioxide | cytosol | 4.1.1.- | 1165942.3.1386_6.peg | -
R04987 | 2-Octaprenylphenol + proton + Nicotinamide adenine dinucleotide phosphate - reduced + O2 → 2-Octaprenyl-6-hydroxyphenol + Water + Nicotinamide adenine dinucleotide phosphate | cytosol | 1.14.13.- | 1165942.3.2793.peg | -
2-Octaprenylphenol hydroxylase (anaerobic) | 2-Octaprenylphenol + 2 ATP + 3 Water + Nicotinamide adenine dinucleotide → 2-Octaprenyl-6-hydroxyphenol + 2 ADP + 3 proton + Nicotinamide adenine dinucleotide - reduced + 2 hydrogenphosphate | cytosol | - | - | -
2 succinyl 6 hydroxy 2 4 cyclohexadiene 1 carboxylate synthase | 2-Oxoglutarate + proton + Isochorismate ⇌ 2-Succinyl-6-hydroxy-2,4-cyclohexadiene-1-carboxylate + Carbon dioxide + Pyruvate | cytosol | 4.2.99.20, 2.2.1.9 | - | -
O-succinylbenzoate-CoA synthase | 2-Succinyl-6-hydroxy-2,4-cyclohexadiene-1-carboxylate → Water + o-Succinylbenzoate | cytosol | 4.2.1.- | 1165942.3.3741.peg | -
o-succinylbenzoate-CoA ligase | ATP + Coenzyme A + o-Succinylbenzoate → AMP + Diphosphate + O-Succinylbenzoyl-CoA | cytosol | 6.2.1.26 | 1165942.3.3740.peg | -
1,4-dihydroxy-2-naphthoyl-CoA synthase | proton + O-Succinylbenzoyl-CoA → 1,4-Dihydroxy-2-naphthoyl-CoA + Water | cytosol | - | BC49_RS06595 | -
1,4-dihydroxy-2-naphthoyl-CoA hydrolase | 1,4-Dihydroxy-2-naphthoyl-CoA + Water → Coenzyme A + 1,4-Dihydroxy-2-naphthoate + proton | cytosol | - | 1165942.3.4577.peg | -
naphthoate synthase | O-Succinylbenzoyl-CoA → Coenzyme A + 1,4-Dihydroxy-2-naphthoate | cytosol | 4.1.3.36 | 1165942.3.3742.peg | -
isochorismate synthase | chorismate ⇌ Isochorismate | cytosol | 5.4.99.6 | 1165942.3.3745.peg | -
2-succinyl-5-enolpyruvyl-6-hydroxy-3-cyclohexene-1-carboxylic-acid synthase | 2-Oxoglutarate + proton + Isochorismate → 2-Succinyl-5-enolpyruvyl-6-hydroxy-3-cyclohexene-1-carboxylate + Carbon dioxide | cytosol | 2.2.1.9 | 1165942.3.3744.peg | -
2-succinyl-6-hydroxy-2,4-cyclohexadiene-1-carboxylate synthase | 2-Succinyl-5-enolpyruvyl-6-hydroxy-3-cyclohexene-1-carboxylate → 2-Succinyl-6-hydroxy-2,4-cyclohexadiene-1-carboxylate + Pyruvate | cytosol | 4.2.99.20 | 1165942.3.3743.peg | -